Biosynthesis of unsaturated fatty acids in Agrobacterium tumefaciens (strain C58 / ATCC 33970)
Subsystem of Path2Models BMID000000140765, a genome-scale metabolic model of Agrobacterium tumefaciens (strain C58 / ATCC 33970). It holds 10 reactions and 20 genes.
The model assigns no subsystems; reactions are grouped by the KEGG pathway of their KEGG reaction, so a group may be only a fragment of its pathway. Arrows are two-way because the pipeline did not curate directions.

reaction | equation | compartment | EC | gene rule | PMID
R07765 | H(+) + NADH(2-) + (2E)-Octadecenoyl-[acp] ⇌ Octadecanoyl-[acyl-carrier protein] + NAD(+) | intracellular | 1.3.1.93 | fabI [Atu0149] or fabI [Atu0757] | -
R07764 | H2O + (2E)-Octadecenoyl-[acp] ⇌ 3-Hydroxyoctadecanoyl-[acp] | intracellular | 4.2.1.134 | fabZ [Atu1383] or ATU_RS07850 [Atu1599] | -
R07763 | H(+) + 3-Oxostearoyl-[acp] + NADPH ⇌ 3-Hydroxyoctadecanoyl-[acp] + NADP(+) | intracellular | 1.1.1.100 | ATU_RS04915 [Atu0990] or fabG [Atu1095] or ATU_RS16360 [Atu3531] or ATU_RS17760 [Atu3813] or ATU_RS21550 [Atu4595] or ATU_RS22910 [Atu4877] or ATU_RS24535 [Atu5122] or fabG [Atu5250] | -
R07759 | H(+) + 3-oxooctadecanoyl-CoA(4-) + NADPH ⇌ 3-hydroxyoctadecanoyl-CoA(4-) + NADP(+) | intracellular | 1.1.1.-, 1.1.1.211, 1.1.1.330 | ATU_RS04915 [Atu0990] or fabG [Atu1095] or ATU_RS16360 [Atu3531] or ATU_RS17760 [Atu3813] or ATU_RS21550 [Atu4595] or ATU_RS22910 [Atu4877] or ATU_RS24535 [Atu5122] or fabG [Atu5250] | -
R07762 | CO(2) + 3-Oxostearoyl-[acp] + holo-[acyl-carrier protein] ⇌ carboxyacetyl-[acyl-carrier protein] + palmitoyl-[acyl-carrier protein] | intracellular | 2.3.1.179, 2.3.1.199, 2.3.1.41 | fabF [Atu1097] or ATU_RS07840 [Atu1596] or ATU_RS07845 [Atu1597] or fabF [Atu4216] or fabB [Atu0150] | -
R07951 | H2O + (2E,6Z,9Z,12Z,15Z,18Z)-Tetracosahexa-2,6,9,12,15,18-enoyl-CoA ⇌ (6Z,9Z,12Z,15Z,18Z)-3-Hydroxytetracosapenta-6,9,12,15,18-enoyl-CoA | intracellular | 4.2.1.- | ATU_RS02475 [Atu0503] | -
Palmitoyl-CoA hydrolase | H2O + palmitoyl-CoA ⇌ H(+) + palmitate + CoA | intracellular | 3.1.2.2, 3.1.2.22 | ATU_RS09740 [Atu1994] or ATU_RS17970 [Atu3861] or tesB [Atu2756] or ATU_RS13045 [Atu2679] or ATU_RS01950 [Atu0405] | -
Stearoyl-CoA hydrolase | H2O + stearoyl-CoA(4-) ⇌ H(+) + CoA + stearate | intracellular | 3.1.2.2, 3.1.2.20 | tesB [Atu2756] or ATU_RS13045 [Atu2679] | -
Oleoyl-CoA hydrolase | H2O + oleoyl-CoA(4-) ⇌ H(+) + CoA + oleate | intracellular | 3.1.2.-, 3.1.2.2, 3.1.2.20 | tesB [Atu2756] or ATU_RS13045 [Atu2679] | -
R07935 | H2O + (2E,6Z,9Z,12Z,15Z,18Z,21Z)-Tetracosahepta-2,6,9,12,15,18,21-enoyl- CoA ⇌ (6Z,9Z,12Z,15Z,18Z,21Z)-3-Hydroxytetracosahexa-6,9,12,15,18,21- enoyl-CoA | intracellular | 4.2.1.-, 4.2.1.74 | ATU_RS02475 [Atu0503] | -

Genes: fabI, fabZ, ATU_RS07850, fabF, ATU_RS07840, ATU_RS07845, fabB, ATU_RS04915, fabG, ATU_RS16360, ATU_RS17760, ATU_RS21550, ATU_RS22910, ATU_RS24535, ATU_RS02475, ATU_RS09740, ATU_RS17970, tesB, ATU_RS13045, ATU_RS01950